Zeatin biosynthesis in Mycobacterium chubuense (strain NBB4)
Subsystem of Path2Models BMID000000142728, a genome-scale metabolic model of Mycobacterium chubuense (strain NBB4). It holds 1 reaction and 1 gene.
The model assigns no subsystems; reactions are grouped by the KEGG pathway of their KEGG reaction, so a group may be only a fragment of its pathway. Arrows are two-way because the pipeline did not curate directions.

reaction | equation | compartment | EC | gene rule | PMID
MNXR59223_i: delta2-isopentenyl-diphosphate:tRNA isopentenyltransferase | Dimethylallyl diphosphate + polynucleotide <=> diphosphate(3-) + tRNA containing 6-isopentenyladenosine | intracellular | 2.5.1.75, 2.5.1.8 | Mycch_2132 | -